# Secondary bile acid biosynthesis - Helicobacter pylori SouthAfrica7
KEGG pathway hes00121
Organism: Helicobacter pylori SouthAfrica7 (Prokaryotes > Bacteria > Campylobacterota > Helicobacter)
Derived from the reference map by orthology, which does not show that the pathway is active here.
Class: Metabolism > Lipid metabolism

The secondary bile acids are derived from the primary bile acids by the enzymatic action of intestinal bacteria through the process of deconjugation and dehydroxylation. The secondary bile acids in humans include deoxycholic acid and lithocholic acid, formed from the 7alpha-dehydroxylation of cholic acid and chenodeoxycholic acid, respectively.

Genes
  HPSA_02180: 7-alpha-hydroxysteroid dehydrogenase [K00076; EC 1.1.1.159]
